fatty acid alpha-oxidation I in Arabidopsis thaliana
Subsystem of ARA (lmarmiesse/TIMViz), a genome-scale metabolic model of Arabidopsis thaliana. It holds 4 reactions and 29 genes.

1. RXN-4121 (RXN_4121)
   oxygen + a 2,3,4-saturated fatty acid → a 2(R)-hydroperoxy fatty acid  (cytosol)
   Genes: GQT-1185 or DOX1 [AT3G01420] or unknown gene or ALPHA DOX2 [AT1G73680]

2. RXN-4141 (RXN_4141)
   a 2(R)-hydroperoxy fatty acid → a 2(R)-hydroxy fatty acid  (cytosol)

3. RXN-4122 (RXN_4122)
   H+ + a 2(R)-hydroperoxy fatty acid → Fatty-Aldehydes + H2O + CO2  (cytosol)

4. RXN-4142 (RXN_4142), EC 1.2.1.3
   Fatty-Aldehydes + H2O + NAD+ → H+ + NADH + Fatty-Acids  (cytosol)
   Genes: ALDH2B7 [AT1G23800] or ALDH2B4 [AT3G48000] or GQT-2347 or GQT-2880 or GQT-3016 or GQT-3319 or GQT-3359 or GQT-3371 or GQT-3407 or GQT-3458 or GQT-3502 or GQT-3503 or GQT-3627 or GQT-3653 or GQT-3665 or ALDH2C4 [AT3G24503] or ALDH3F1 [AT4G36250] or ALDH22A1 [AT3G66658] or ALDH3I1 [AT4G34240] or ALDH3H1 [AT1G44170] or ALDH7B4 [AT1G54100] or GQT-2498 or GQT-2410 or GQT-1342 or GQT-1341 or GQT-790 or ALDH2B7 [AT1G23800] or ALDH2B4 [AT3G48000] or GQT-2347 or GQT-2880 or GQT-3016 or GQT-3319 or GQT-3359 or GQT-3371 or GQT-3407 or GQT-3458 or GQT-3502 or GQT-3503 or GQT-3627 or GQT-3653 or GQT-3665 or ALDH2C4 [AT3G24503] or ALDH3F1 [AT4G36250] or ALDH22A1 [AT3G66658] or ALDH3I1 [AT4G34240] or ALDH3H1 [AT1G44170] or ALDH7B4 [AT1G54100] or GQT-2498 or GQT-2410 or GQT-1342 or GQT-1341 or GQT-790